One subsystem of B2M17 (sirno/niche_expansion_data), a genome-scale metabolic model of an organism or community that the file does not name: 97 reactions and 53 genes.
The model file names no subsystems; reactions are grouped by the subsystem or pathway that their identifiers have in BiGG, VMH, KEGG or MetaCyc, so a group may be only a fragment of its pathway.

- AMP + ATP ⇌ 2 ADP in the cytosol. Adenylate kinase (EC 2.7.4.3), encoded by SEED_fig_6666666_304719_peg_290.
- AMP + GTP ⇌ ADP + GDP in the cytosol. Adentylate kinase (GTP) (EC 2.7.4.4), encoded by SEED_fig_6666666_304719_peg_290 or SEED_fig_6666666_304719_peg_3136.
- ATP → CAMP + Diphosphate in the cytosol. Adenylate cyclase (EC 4.6.1.1), encoded by SEED_fig_6666666_304719_peg_1709.
- CAMP + H2O → AMP + H+ in the cytosol. 3',5'-cyclic-nucleotide phosphodiesterase (EC 3.1.4.53), no gene assigned.
- 2 ATP + H+ → P1,P4-Bis(5'-adenosyl) tetraphosphate + Diphosphate in the cytosol. Ap4A synthetase (EC 2.7.7), encoded by SEED_fig_6666666_304719_peg_6.
- P1,P4-Bis(5'-adenosyl) tetraphosphate + H2O → 2 ADP + 2 H+ in the cytosol. Ap4A hydrolase (EC 3.6.1.41), no gene assigned.
- ATP + H+ + H2O → ITP + Ammonium in the cytosol. ATP amine hydrolysis (spontaneous) (EC 3.5.4.18), spontaneous (no gene).
- AMP + ITP ⇌ ADP + IDP in the cytosol. Adentylate kinase (ITP), encoded by SEED_fig_6666666_304719_peg_290.
- H2O + ITP → H+ + IDP + Phosphate in the cytosol. Nucleoside-triphosphatase (ITP) (EC 3.6.1.5), encoded by SEED_fig_6666666_304719_peg_2134.
- H2O + ITP → H+ + IMP + Diphosphate in the cytosol. Nucleoside triphosphate pyrophosphorylase (itp) (EC 3.6.1.8), encoded by SEED_fig_6666666_304719_peg_1676 or SEED_fig_6666666_304719_peg_3211.
- H2O + IMP → Inosine + Phosphate in the cytosol. 5'-nucleotidase (IMP) (EC 3.1.3.5), encoded by SEED_fig_6666666_304719_peg_38.
- Inosine + Phosphate ⇌ Hypoxanthine + Alpha-D-Ribose 1-phosphate in the cytosol. Purine-nucleoside phosphorylase (Inosine) (EC 2.4.2.15), encoded by SEED_fig_6666666_304719_peg_1134 or SEED_fig_6666666_304719_peg_2288.
- H2O + Hypoxanthine + NAD+ → H+ + NADH + Xanthine in the cytosol. Hypoxanthine dehydrogenase (EC 1.17.1.4), encoded by SEED_fig_6666666_304719_peg_200 or SEED_fig_6666666_304719_peg_901 or SEED_fig_6666666_304719_peg_902 or (SEED_fig_6666666_304719_peg_201 and SEED_fig_6666666_304719_peg_3084) or (SEED_fig_6666666_304719_peg_3084 and SEED_fig_6666666_304719_peg_3085).
- Phosphate + Xanthosine ⇌ Alpha-D-Ribose 1-phosphate + Xanthine in the cytosol. Purine-nucleoside phosphorylase (Xanthosine) (EC 2.4.2.1), encoded by SEED_fig_6666666_304719_peg_1134 or SEED_fig_6666666_304719_peg_2288.
- Adenosine + Phosphate ⇌ Adenine + Alpha-D-Ribose 1-phosphate in the cytosol. Purine-nucleoside phosphorylase (Adenosine) (EC 2.4.2.1), encoded by SEED_fig_6666666_304719_peg_1134 or SEED_fig_6666666_304719_peg_2288.
- Adenine + H+ + H2O → Hypoxanthine + Ammonium in the cytosol. Adenine deaminase (EC 3.5.4.2), encoded by SEED_fig_6666666_304719_peg_2029.
- Deoxyinosine + Phosphate ⇌ 2-Deoxy-D-ribose 1-phosphate + Hypoxanthine in the cytosol. Purine-nucleoside phosphorylase (Deoxyinosine) (EC 2.4.2.4), encoded by SEED_fig_6666666_304719_peg_1134 or SEED_fig_6666666_304719_peg_2288.
- Deoxyuridine + Phosphate ⇌ 2-Deoxy-D-ribose 1-phosphate + Uracil in the cytosol. Deoxyuridine phosphorylase (EC 2.4.2.4), encoded by SEED_fig_6666666_304719_peg_2288.
- Deoxyadenosine + Phosphate ⇌ 2-Deoxy-D-ribose 1-phosphate + Adenine in the cytosol. Purine-nucleoside phosphorylase (Deoxyadenosine) (EC 2.4.2.1), encoded by SEED_fig_6666666_304719_peg_1134 or SEED_fig_6666666_304719_peg_2288.
- Deoxyguanosine + Phosphate ⇌ 2-Deoxy-D-ribose 1-phosphate + Guanine in the cytosol. Purine-nucleoside phosphorylase (Deoxyguanosine) (EC 2.4.2.4), encoded by SEED_fig_6666666_304719_peg_1134 or SEED_fig_6666666_304719_peg_2288.
- Guanine + H+ + H2O → Ammonium + Xanthine in the cytosol. Guanine deaminase (EC 3.5.4.3), encoded by SEED_fig_6666666_304719_peg_2031 or SEED_fig_6666666_304719_peg_2781.
- H2O + NAD+ + Xanthine → H+ + NADH + Urate in the cytosol. Xanthine dehydrogenase (EC 1.17.1.4), encoded by SEED_fig_6666666_304719_peg_200 or SEED_fig_6666666_304719_peg_901 or SEED_fig_6666666_304719_peg_902 or (SEED_fig_6666666_304719_peg_201 and SEED_fig_6666666_304719_peg_3084) or (SEED_fig_6666666_304719_peg_3084 and SEED_fig_6666666_304719_peg_3085).
- Guanosine + Phosphate ⇌ Guanine + Alpha-D-Ribose 1-phosphate in the cytosol. Purine-nucleoside phosphorylase (Guanosine) (EC 2.4.2.15), encoded by SEED_fig_6666666_304719_peg_1134 or SEED_fig_6666666_304719_peg_2288.
- Phosphate + Uridine ⇌ Alpha-D-Ribose 1-phosphate + Uracil in the cytosol. Pyrimidine-nucleoside phosphorylase (uracil) (EC 2.4.2.3), encoded by SEED_fig_6666666_304719_peg_3238.
- 5-Phospho-alpha-D-ribose 1-diphosphate + Uracil → Diphosphate + UMP in the cytosol. Uracil phosphoribosyltransferase (EC 2.4.2.9), encoded by SEED_fig_6666666_304719_peg_262 or SEED_fig_6666666_304719_peg_3133 or SEED_fig_6666666_304719_peg_3298.
- H2O + UMP → Phosphate + Uridine in the cytosol. 5'-nucleotidase (UMP) (EC 3.1.3.5), encoded by SEED_fig_6666666_304719_peg_365 or SEED_fig_6666666_304719_peg_38.
- ATP + Uridine → ADP + H+ + UMP in the cytosol. Uridine kinase  ATPUridine (EC 2.7.1.48), encoded by SEED_fig_6666666_304719_peg_1919.
- ATP + UMP ⇌ ADP + UDP in the cytosol. UMP kinase (EC 2.7.4.4), encoded by SEED_fig_6666666_304719_peg_1402 or SEED_fig_6666666_304719_peg_2474.
- GTP + Uridine → GDP + H+ + UMP in the cytosol. Uridine kinase (GTP:Uridine) (EC 2.7.1.48), encoded by SEED_fig_6666666_304719_peg_1919.
- CMP + H2O → Cytosine + Alpha-D-Ribose 5-phosphate in the cytosol. CMP nucleosidase (EC 3.2.2.10), no gene assigned.
- Cytosine + H+ + H2O → Ammonium + Uracil in the cytosol. Cytosine deaminase (EC 3.5.4.1), encoded by SEED_fig_6666666_304719_peg_2084.
- ATP + CMP ⇌ ADP + CDP in the cytosol. Cytidylate kinase (CMP) (EC 2.7.4.25), encoded by SEED_fig_6666666_304719_peg_2474.
- ATP + CDP ⇌ ADP + CTP in the cytosol. Nucleoside-diphosphate kinase (ATP:CDP) (EC 2.7.4.6), encoded by SEED_fig_6666666_304719_peg_3336.
- CTP + H2O → CDP + H+ + Phosphate in the cytosol. Nucleoside-triphosphatase (CTP) (EC 3.6.1.5), encoded by SEED_fig_6666666_304719_peg_2134.
- CDP + H+ + Phosphoenolpyruvate → CTP + Pyruvate in the cytosol. Pyruvate kinase(4) (EC 2.7.1.40), encoded by SEED_fig_6666666_304719_peg_536.
- CTP + H2O → CMP + H+ + Diphosphate in the cytosol. Nucleoside triphosphate pyrophosphorylase (ctp) (EC 3.6.1.8), encoded by SEED_fig_6666666_304719_peg_1676.
- CTP + Reduced thioredoxin → DCTP + H2O + Oxidized thioredoxin in the cytosol. Ribonucleoside triphosphate reductase  CTP (EC 1.17.4.2), encoded by SEED_fig_6666666_304719_peg_1078 or SEED_fig_6666666_304719_peg_2391.
- ATP + DCDP ⇌ ADP + DCTP in the cytosol. Nucleoside-diphosphate kinase (ATP:dCDP) (EC 2.7.4.6), encoded by SEED_fig_6666666_304719_peg_3336.
- DCTP + H2O → DCMP + H+ + Diphosphate in the cytosol. Nucleoside triphosphate pyrophosphorylase (dctp) (EC 3.6.1.65), encoded by SEED_fig_6666666_304719_peg_1676.
- ATP + DCMP ⇌ ADP + DCDP in the cytosol. Cytidylate kinase (dCMP) (EC 2.7.4.25), encoded by SEED_fig_6666666_304719_peg_2474.
- DCMP + H2O → Deoxycytidine + Phosphate in the cytosol. 5'-nucleotidase (dCMP) (EC 3.1.3.89), encoded by SEED_fig_6666666_304719_peg_38.
- Deoxycytidine + H+ + H2O → Deoxyuridine + Ammonium in the cytosol. Deoxycytidine deaminase (EC 3.5.4.5), encoded by SEED_fig_6666666_304719_peg_1937.
- ATP + Deoxyuridine → ADP + DUMP + H+ in the cytosol. Deoxyuridine kinase (ATP:Deoxyuridine) (EC 2.7.1.21), encoded by SEED_fig_6666666_304719_peg_853.
- DUMP + H2O → Deoxyuridine + Phosphate in the cytosol. 5'-nucleotidase (dUMP) (EC 3.1.3.89), encoded by SEED_fig_6666666_304719_peg_365 or SEED_fig_6666666_304719_peg_38.
- DUMP + 5,10-Methylenetetrahydrofolate → 7,8-Dihydrofolate + DTMP in the cytosol. Thymidylate synthase (EC 2.1.1.45), encoded by SEED_fig_6666666_304719_peg_2197 or SEED_fig_6666666_304719_peg_787.
- ATP + DTMP ⇌ ADP + DTDP in the cytosol. DTMP kinase (EC 2.7.4.9), no gene assigned.
- ATP + DTDP ⇌ ADP + DTTP in the cytosol. Nucleoside-diphosphate kinase (ATP:dTDP) (EC 2.7.4.6), encoded by SEED_fig_6666666_304719_peg_3336.
- DTTP + H2O → DTMP + H+ + Diphosphate in the cytosol. Nucleoside triphosphate pyrophosphorylase (dttp) (EC 3.6.1.19), encoded by SEED_fig_6666666_304719_peg_1676.
- DTMP + H2O → Phosphate + Thymidine in the cytosol. 5'-nucleotidase (dTMP) (EC 3.1.3.89), encoded by SEED_fig_6666666_304719_peg_365 or SEED_fig_6666666_304719_peg_38.
- ATP + Thymidine → ADP + DTMP + H+ in the cytosol. Thymidine kinase (ATP:thymidine) (EC 2.7.1.21), encoded by SEED_fig_6666666_304719_peg_853.
- ATP + DUMP ⇌ ADP + DUDP in the cytosol. Uridylate kinase (dUMP) (EC 2.7.4.9), encoded by SEED_fig_6666666_304719_peg_2474.
- ATP + DUDP ⇌ ADP + DUTP in the cytosol. Nucleoside-diphosphate kinase (ATP:dUDP) (EC 2.7.4.6), encoded by SEED_fig_6666666_304719_peg_3336.
- DUTP + H2O → DUMP + H+ + Diphosphate in the cytosol. DUTP diphosphatase (EC 3.6.1.23), encoded by SEED_fig_6666666_304719_peg_2948.
- CDP + Reduced thioredoxin → DCDP + H2O + Oxidized thioredoxin in the cytosol. Ribonucleoside-diphosphate reductase (CDP) (EC 1.17.4.1), encoded by SEED_fig_6666666_304719_peg_1296 or SEED_fig_6666666_304719_peg_2163 or SEED_fig_6666666_304719_peg_450 or (SEED_fig_6666666_304719_peg_2090 and SEED_fig_6666666_304719_peg_2091) or (SEED_fig_6666666_304719_peg_1078 and SEED_fig_6666666_304719_peg_2090 and SEED_fig_6666666_304719_peg_2091) or (SEED_fig_6666666_304719_peg_2090 and SEED_fig_6666666_304719_peg_2091 and SEED_fig_6666666_304719_peg_2391).
- 2 GTP → 2 Diphosphate + Cyclic diguanosine monophosphate in the cytosol. Diguanylate cyclase, encoded by SEED_fig_6666666_304719_peg_1494 or SEED_fig_6666666_304719_peg_186 or SEED_fig_6666666_304719_peg_3038 or SEED_fig_6666666_304719_peg_3068 or SEED_fig_6666666_304719_peg_691.
- GTP + H+ + H2O → Ammonium + XTP in the cytosol. GTP amine hydrolysis (spontaneous), spontaneous (no gene).
- H2O + XTP → H+ + Diphosphate + Xanthosine 5'-phosphate in the cytosol. Nucleoside triphosphate pyrophosphorylase (xtp) (EC 3.6.1.66), encoded by SEED_fig_6666666_304719_peg_3211.
- H2O + Xanthosine 5'-phosphate → Phosphate + Xanthosine in the cytosol. 5'-nucleotidase (XMP) (EC 3.1.3.5), encoded by SEED_fig_6666666_304719_peg_38.
- H2O + 5-Phosphoguanylyl(3->5)guanosine → 2 GMP + H+ in the cytosol. Linear diguanylate phosphodiesterase, no gene assigned.
- ATP + GMP ⇌ ADP + GDP in the cytosol. Guanylate kinase (GMP:ATP) (EC 2.7.4.8), encoded by SEED_fig_6666666_304719_peg_3136.
- GMP + H2O → Guanosine + Phosphate in the cytosol. 5'-nucleotidase (GMP) (EC 3.1.3.5), encoded by SEED_fig_6666666_304719_peg_38.
- ATP + GDP ⇌ ADP + GTP in the cytosol. Nucleoside-diphosphate kinase (ATP:GDP) (EC 2.7.4.6), encoded by SEED_fig_6666666_304719_peg_3336.
- ATP + UDP ⇌ ADP + UTP in the cytosol. Nucleoside-diphosphate kinase (ATP:UDP) (EC 2.7.4.6), encoded by SEED_fig_6666666_304719_peg_3336.
- H2O + UTP → H+ + Diphosphate + UMP in the cytosol. Nucleoside triphosphate pyrophosphorylase (utp) (EC 3.6.1.8), encoded by SEED_fig_6666666_304719_peg_1676.
- Reduced thioredoxin + UTP → DUTP + H2O + Oxidized thioredoxin in the cytosol. Ribonucleoside triphosphate reductase  UTP (EC 1.17.4.2), encoded by SEED_fig_6666666_304719_peg_1078 or SEED_fig_6666666_304719_peg_2391.
- ATP + H+ + Nicotinate D-ribonucleotide ⇌ Deamino-NAD+ + Diphosphate in the cytosol. Nicotinate-nucleotide adenylyltransferase (EC 2.7.7.18), encoded by SEED_fig_6666666_304719_peg_3137.
- CMP + H2O → Cytidine + Phosphate in the cytosol. 5'-nucleotidase (CMP) (EC 3.1.3.91), encoded by SEED_fig_6666666_304719_peg_38.
- Cytidine + H+ + H2O → Ammonium + Uridine in the cytosol. Cytidine deaminase (EC 3.5.4.5), encoded by SEED_fig_6666666_304719_peg_1937.
- ATP + Cytidine → ADP + CMP + H+ in the cytosol. ATP:cytidine 5'-phosphotransferase (EC 2.7.1.48), encoded by SEED_fig_6666666_304719_peg_1919.
- Cytidine + GTP → CMP + GDP + H+ in the cytosol. Cytidine kinase (GTP) (EC 2.7.1.48), encoded by SEED_fig_6666666_304719_peg_1919.
- AMP + H2O → Adenosine + Phosphate in the cytosol. 5'-nucleotidase (AMP) (EC 3.1.3.5), encoded by SEED_fig_6666666_304719_peg_38.
- Adenosine + H+ + H2O → Inosine + Ammonium in the cytosol. Adenosine deaminase (EC 3.5.4.4), encoded by SEED_fig_6666666_304719_peg_1708.
- Adenosine + ATP → ADP + AMP + H+ in the cytosol. Adenosine kinase (EC 2.7.1.74), encoded by SEED_fig_6666666_304719_peg_1278 or SEED_fig_6666666_304719_peg_2246 or SEED_fig_6666666_304719_peg_290.
- GTP + H2O → GDP + H+ + Phosphate in the cytosol. Nucleoside-triphosphatase (GTP) (EC 3.6.5.6), encoded by SEED_fig_6666666_304719_peg_2134.
- GTP + H2O → GMP + H+ + Diphosphate in the cytosol. Nucleoside triphosphate pyrophosphorylase (gtp) (EC 3.6.1.8), encoded by SEED_fig_6666666_304719_peg_1676.
- ATP + H2O → AMP + H+ + Diphosphate in the cytosol. Nucleoside triphosphate pyrophosphorylase (atp) (EC 3.6.1.8), encoded by SEED_fig_6666666_304719_peg_1676.
- H+ + Phosphoenolpyruvate + UDP → Pyruvate + UTP in the cytosol. Pyruvate kinase(2) (EC 2.7.1.40), encoded by SEED_fig_6666666_304719_peg_536.
- GDP + H+ + Phosphoenolpyruvate → GTP + Pyruvate in the cytosol. Pyruvate kinase(3) (EC 2.7.1.40), encoded by SEED_fig_6666666_304719_peg_536.
- ADP + Reduced thioredoxin → DADP + H2O + Oxidized thioredoxin in the cytosol. Ribonucleoside-diphosphate reductase (ADP) (EC 1.17.4.1), encoded by SEED_fig_6666666_304719_peg_1296 or SEED_fig_6666666_304719_peg_2163 or SEED_fig_6666666_304719_peg_450 or (SEED_fig_6666666_304719_peg_2090 and SEED_fig_6666666_304719_peg_2091) or (SEED_fig_6666666_304719_peg_1078 and SEED_fig_6666666_304719_peg_2090 and SEED_fig_6666666_304719_peg_2091) or (SEED_fig_6666666_304719_peg_2090 and SEED_fig_6666666_304719_peg_2091 and SEED_fig_6666666_304719_peg_2391).
- ATP + DAMP ⇌ ADP + DADP in the cytosol. Deoxyadenylate kinase (EC 2.7.4.3), encoded by SEED_fig_6666666_304719_peg_1668 or SEED_fig_6666666_304719_peg_290.
- ATP + DADP ⇌ ADP + DATP in the cytosol. Nucleoside-diphosphate kinase (ATP:dADP) (EC 2.7.4.6), encoded by SEED_fig_6666666_304719_peg_3336.
- DATP + H+ + H2O → DITP + Ammonium in the cytosol. DATP amine hydrolysis (spontaneous), spontaneous (no gene).
- DITP + H2O → DIMP + H+ + Diphosphate in the cytosol. Nucleoside triphosphate pyrophosphorylase (ditp) (EC 3.6.1.66), encoded by SEED_fig_6666666_304719_peg_1676 or SEED_fig_6666666_304719_peg_3211.
- DIMP + H2O → Deoxyinosine + Phosphate in the cytosol. 5'-nucleotidase (dIMP), no gene assigned.
- DATP + H2O → DAMP + H+ + Diphosphate in the cytosol. Nucleoside triphosphate pyrophosphorylase (datp) (EC 3.6.1.19), encoded by SEED_fig_6666666_304719_peg_1676.
- DAMP + H2O → Deoxyadenosine + Phosphate in the cytosol. 5'-nucleotidase (dAMP) (EC 3.1.3.89), encoded by SEED_fig_6666666_304719_peg_38.
- Deoxyadenosine + H+ + H2O → Deoxyinosine + Ammonium in the cytosol. Deoxyadenosine deaminase (EC 3.5.4.4), encoded by SEED_fig_6666666_304719_peg_1708.
- GDP + Reduced thioredoxin → DGDP + H2O + Oxidized thioredoxin in the cytosol. Ribonucleoside-diphosphate reductase (GDP) (EC 1.17.4.1), encoded by SEED_fig_6666666_304719_peg_1296 or SEED_fig_6666666_304719_peg_2163 or SEED_fig_6666666_304719_peg_450 or (SEED_fig_6666666_304719_peg_2090 and SEED_fig_6666666_304719_peg_2091) or (SEED_fig_6666666_304719_peg_1078 and SEED_fig_6666666_304719_peg_2090 and SEED_fig_6666666_304719_peg_2091) or (SEED_fig_6666666_304719_peg_2090 and SEED_fig_6666666_304719_peg_2091 and SEED_fig_6666666_304719_peg_2391).
- ATP + DGMP ⇌ ADP + DGDP in the cytosol. Deoxyguanylate kinase (dGMP:ATP) (EC 2.7.4.8), encoded by SEED_fig_6666666_304719_peg_3136.
- ATP + DGDP ⇌ ADP + DGTP in the cytosol. Nucleoside-diphosphate kinase (ATP:dGDP) (EC 2.7.4.6), encoded by SEED_fig_6666666_304719_peg_3336.
- DGTP + H2O → DGMP + H+ + Diphosphate in the cytosol. Nucleoside triphosphate pyrophosphorylase (dgtp) (EC 3.6.1.19), encoded by SEED_fig_6666666_304719_peg_1676.
- DGMP + H2O → Deoxyguanosine + Phosphate in the cytosol. 5'-nucleotidase (dGMP) (EC 3.1.3.89), encoded by SEED_fig_6666666_304719_peg_38.
- DGTP + H2O → Deoxyguanosine + Inorganic triphosphate in the cytosol. Nucleoside triphosphate tripolyhydrolase (EC 3.1.5.1), encoded by SEED_fig_6666666_304719_peg_2088.
- Reduced thioredoxin + UDP → DUDP + H2O + Oxidized thioredoxin in the cytosol. Ribonucleoside-diphosphate reductase (UDP) (EC 1.17.4.1), encoded by SEED_fig_6666666_304719_peg_1296 or SEED_fig_6666666_304719_peg_2163 or SEED_fig_6666666_304719_peg_450 or (SEED_fig_6666666_304719_peg_2090 and SEED_fig_6666666_304719_peg_2091) or (SEED_fig_6666666_304719_peg_1078 and SEED_fig_6666666_304719_peg_2090 and SEED_fig_6666666_304719_peg_2091) or (SEED_fig_6666666_304719_peg_2090 and SEED_fig_6666666_304719_peg_2091 and SEED_fig_6666666_304719_peg_2391).
- ATP + Reduced thioredoxin → DATP + H2O + Oxidized thioredoxin in the cytosol. Ribonucleoside triphosphate reductase  ATP (EC 1.17.4.2), encoded by SEED_fig_6666666_304719_peg_1078 or SEED_fig_6666666_304719_peg_2391.
- GTP + Reduced thioredoxin → DGTP + H2O + Oxidized thioredoxin in the cytosol. Ribonucleoside triphosphate reductase  GTP (EC 1.17.4.2), encoded by SEED_fig_6666666_304719_peg_1078 or SEED_fig_6666666_304719_peg_2391.
- GTP + Flavodoxin (reduced) - obsolete → DGTP + H2O + Flavodoxin (oxidized) - obsolete in the cytosol. Ribonucleoside-triphosphate reductase (GTP) (flavodoxin), no gene assigned.

Subsystem: Nucleotide Salvage Pathway